B_thetaiotaomicron_VPI5482 (cumbof/muODE): adenosine deoxyribonucleotides de novo biosynthesis
Organism: an organism or community that the file does not name
12 reactions and 1 gene.

1. ATP:2'-deoxy-5-hydroxymethylcytidine-5'-diphosphate phosphotransferase, EC 2.7.4.6
   ATP + 2'-Deoxy-5-hydroxymethylcytidine-5'-diphosphate <=> ADP + 2'-Deoxy-5-hydroxymethylcytidine-5'-triphosphate  (cytosol)
   Genes: NC_004663_1_4028

2. ATP:UDP phosphotransferase, EC 2.7.4.6
   ATP + UDP <=> ADP + UTP  (cytosol)
   Genes: NC_004663_1_4028

3. ATP:GDP phosphotransferase, EC 2.7.4.6
   ATP + GDP <=> ADP + GTP  (cytosol)
   Genes: NC_004663_1_4028

4. ATP:nucleoside-diphosphate phosphotransferase, EC 2.7.4.6
   ATP + NDP <=> ADP + NTP  (cytosol)
   Genes: NC_004663_1_4028

5. ATP:CDP phosphotransferase, EC 2.7.4.6
   ATP + CDP <=> ADP + CTP  (cytosol)
   Genes: NC_004663_1_4028

6. ATP:IDP phosphotransferase, EC 2.7.4.6
   ATP + IDP <=> ADP + ITP  (cytosol)
   Genes: NC_004663_1_4028

7. ATP:dADP phosphotransferase, EC 2.7.4.6
   ATP + dADP <=> ADP + dATP  (cytosol)
   Genes: NC_004663_1_4028

8. ATP:dGDP phosphotransferase, EC 2.7.4.6
   ATP + dGDP <=> ADP + dGTP  (cytosol)
   Genes: NC_004663_1_4028

9. ATP:dTDP phosphotransferase, EC 2.7.4.6
   ATP + dTDP <=> ADP + TTP  (cytosol)
   Genes: NC_004663_1_4028

10. ATP:dCDP phosphotransferase, EC 2.7.4.6
   ATP + dCDP <=> ADP + dCTP  (cytosol)
   Genes: NC_004663_1_4028

11. ATP:dUDP phosphotransferase, EC 2.7.4.6
   ATP + dUDP <=> ADP + dUTP  (cytosol)
   Genes: NC_004663_1_4028

12. ATP:dIDP phosphotransferase, EC 2.7.4.6
   ATP + dIDP <=> ADP + dITP  (cytosol)
   Genes: NC_004663_1_4028